Cardiolipin Biosynthesis CL(i-19:0/14:0(3-OH)/14:0/14:0) (PW661649)

Organism: Escherichia coli (strain SMS-3-5 / SECEC)
Category: Metabolic

Summary:
Phospholipids are membrane components in E. coli. The major phospholipids of E. coli are phosphatidylethanolamine, phosphatidylglycerol, and cardiolipin. All phospholipids contain sn-glycerol-3-phosphate esterified with fatty acids at the sn-1 and sn-2 positions. The reaction starts from a glycerone phosphate (dihydroxyacetone phosphate) produced in glycolysis. The glycerone phosphate is transformed into an sn-glycerol 3-phosphate (glycerol 3 phosphate) by NADPH-driven glycerol-3-phosphate dehydrogenase. sn-Glycerol 3-phosphate is transformed to a 1-acyl-sn-glycerol 3-phosphate (lysophosphatidic acid). This can be achieved by an sn-glycerol-3-phosphate acyltransferase that interacts either with a long-chain acyl-CoA or with an acyl-[acp]. The 1-acyl-sn-glycerol 3-phosphate is transformed into a 1,2-diacyl-sn-glycerol 3-phosphate (phosphatidic acid) through a 1-acylglycerol-3-phosphate O-acyltransferase. This compound is then converted into a CPD-diacylglycerol through a CTP phosphatidate cytididyltransferase. CPD-diacylglycerol can be transformed either into an L-1-phosphatidylserine or an L-1-phosphatidylglycerol-phosphate through a phosphatidylserine synthase or a phosphatidylglycerophosphate synthase, respectively. The L-1-phosphatidylserine transforms into L-1-phosphatidylethanolamine through a phosphatidylserine decarboxylase. On the other hand, L-1-phosphatidylglycerol-phosphate gets transformed into an L-1-phosphatidyl-glycerol through a phosphatidylglycerophosphatase. These 2 products combine to produce a cardiolipin and an ethanolamine. The L-1 phosphatidyl-glycerol can also interact with cardiolipin synthase resulting in a glycerol and a cardiolipin.